One subsystem of Path2Models BMID000000140326, a genome-scale metabolic model of Kosmotoga olearia (strain TBF 19.5.1): 5 reactions and 3 genes.
The model assigns no subsystems; reactions are grouped by the KEGG pathway of their KEGG reaction, so a group may be only a fragment of its pathway. Arrows are two-way because the pipeline did not curate directions.

reaction | equation | compartment | EC | gene rule | PMID
Acetyl-CoA:acetyl-CoA C-acetyltransferase | CoA + acetoacetyl-CoA(4-) <-> 2 acetyl-CoA(4-) | intracellular | 2.3.1.16, 2.3.1.9 | Kole_0598 | -
acetaldehyde:NAD+ oxidoreductase (CoA-acetylating) | H(+) + NADH(2-) + acetyl-CoA(4-) <-> CoA + acetaldehyde + NAD(+) | intracellular | 1.2.1.10 | - | -
cyclohexa-1,5-diene-1-carbonyl-CoA:ferredoxin oxidoreductase (aromatizing, ATP-forming) | reduced ferredoxin + 2 H2O + benzoyl-CoA + 2 ATP <-> cyclohexa-1,5-diene-1-carbonyl-CoA(4-) + oxidized ferredoxin + 2 ADP + 2 phosphate | intracellular | 1.3.7.8 | MetaCyc_GHRV_967_MONOMER | -
Glutaconyl-1-CoA carboxy-lyase | H(+) + trans-glutaconyl-CoA <-> CO(2) + crotonoyl-CoA(4-) | intracellular | 1.3.8.6, 4.1.1.70 | MetaCyc_GHRV_1786_MONOMER | -
(S)-3-Hydroxybutanoyl-CoA hydro-lyase | H2O + crotonoyl-CoA(4-) <-> (S)-3-hydroxybutanoyl-CoA(4-) | intracellular | 4.2.1.-, 4.2.1.116, 4.2.1.17, 4.2.1.55 | - | -

Genes: Kole_0598, MetaCyc_GHRV_967_MONOMER, MetaCyc_GHRV_1786_MONOMER

Subsystem: Benzoate degradation